SsalmonicidaATCC50377 (maureencarey/paradigm): Cell Envelope Biosynthesis
Organism: an organism or community that the file does not name
48 reactions and 8 genes.
The model file names no subsystems; reactions are grouped by the subsystem or pathway that their identifiers have in BiGG, VMH, KEGG or MetaCyc, so a group may be only a fragment of its pathway.

1. Glucosamine-1-phosphate N-acetyltransferase, EC 2.3.1.4, 2.3.1.157
   Acetyl-CoA + D-Glucosamine 1-phosphate => N-Acetyl-D-glucosamine 1-phosphate + CoA + H+  (cytosol)
   Genes: SS50377_18606-t26_1-p1

2. UDP-N-acetylglucosamine diphosphorylase, EC 2.7.7.23
   N-Acetyl-D-glucosamine 1-phosphate + H+ + UTP => Diphosphate + UDP-N-acetyl-D-glucosamine  (cytosol)
   Genes: SS50377_18606-t26_1-p1

3. UDPgalactopyranose mutase, EC 5.4.99.9
   UDPgalactose => UDP-D-galacto-1,4-furanose  (cytosol)
   Genes: SS50377_12034-t26_1-p1 or SS50377_15222-t26_1-p1

4. UTP-glucose-1-phosphate uridylyltransferase (irreversible), EC 2.7.7.64, 2.7.7.9
   D-Glucose 1-phosphate + H+ + UTP => Diphosphate + UDPglucose  (cytosol)
   Genes: SS50377_17301-t26_1-p1

5. Phosphoglucosamine mutase, EC 5.4.2.10
   D-Glucosamine 1-phosphate => D-Glucosamine 6-phosphate  (cytosol)
   Genes: SS50377_14999-t26_1-p1

6. DTDPglucose 4,6-dehydratase, EC 4.2.1.46
   DTDPglucose => DTDP-4-dehydro-6-deoxy-D-glucose + H2O  (cytosol)
   Genes: SS50377_17322-t26_1-p1

7. 3-oxoacyl-[acyl-carrier-protein] reductase (n-C14:0), EC 2.3.1.85, 2.3.1.-, 2.3.1.86, 1.1.1.100
   3-Oxotetradecanoyl-[acyl-carrier protein] + H+ + NADPH => (R)-3-Hydroxytetradecanoyl-[acyl-carrier protein] + NADP+  (cytosol)

8. 3-hydroxyacyl-[acyl-carrier-protein] dehydratase (n-C14:0), EC 2.3.1.85, 2.3.1.86, 4.2.1.61, 2.3.1.-, 4.2.1.59
   (R)-3-Hydroxytetradecanoyl-[acyl-carrier protein] => H2O + Trans-Tetradec-2-enoyl-[acyl-carrier protein]  (cytosol)

9. Enoyl-[acyl-carrier-protein] reductase (NADPH) (n-C14:0), EC 2.3.1.86
   H+ + NADPH + Trans-Tetradec-2-enoyl-[acyl-carrier protein] => Myristoyl-ACP (n-C14:0ACP) + NADP+  (cytosol)

10. Enoyl-[acyl-carrier-protein] reductase (NADH) (n-C14:0), EC 2.3.1.-
   H+ + NADH + Trans-Tetradec-2-enoyl-[acyl-carrier protein] => Myristoyl-ACP (n-C14:0ACP) + NAD+  (cytosol)

11. 3-oxoacyl-[acyl-carrier-protein] reductase (n-C8:0), EC 2.3.1.85, 2.3.1.-, 2.3.1.86, 1.1.1.100
   3-Oxooctanoyl-[acyl-carrier protein] + H+ + NADPH => (R)-3-Hydroxyoctanoyl-[acyl-carrier protein] + NADP+  (cytosol)

12. 3-hydroxyacyl-[acyl-carrier-protein] dehydratase (n-C8:0), EC 2.3.1.85, 2.3.1.86, 4.2.1.61, 2.3.1.-, 4.2.1.59, 4.2.1.58
   (R)-3-Hydroxyoctanoyl-[acyl-carrier protein] => H2O + Trans-Oct-2-enoyl-[acyl-carrier protein]  (cytosol)

13. Enoyl-[acyl-carrier-protein] reductase (NADH) (n-C8:0), EC 2.3.1.-
   H+ + NADH + Trans-Oct-2-enoyl-[acyl-carrier protein] => NAD+ + Octanoyl-ACP (n-C8:0ACP)  (cytosol)

14. Enoyl-[acyl-carrier-protein] reductase (NADPH) (n-C8:0), EC 2.3.1.86
   H+ + NADPH + Trans-Oct-2-enoyl-[acyl-carrier protein] => NADP+ + Octanoyl-ACP (n-C8:0ACP)  (cytosol)

15. 3-hydroxyacyl-[acyl-carrier-protein] dehydratase (n-C18:1), EC 4.2.1.61
   (R)-3-hydroxy-cis-vacc-11-enoyl-[acyl-carrier protein] => H2O + Trans-3-cis-11-vacceoyl-[acyl-carrier protein]  (cytosol)

16. Enoyl-[acyl-carrier-protein] reductase (NADH) (n-C18:1), EC 1.3.1.9
   H+ + NADH + Trans-3-cis-11-vacceoyl-[acyl-carrier protein] => NAD+ + Cis-octadec-11-enoyl-[acyl-carrier protein] (n-C18:1)  (cytosol)

17. Enoyl-[acyl-carrier-protein] reductase (NADPH) (n-C18:1), EC 1.3.1.10
   H+ + NADPH + Trans-3-cis-11-vacceoyl-[acyl-carrier protein] => NADP+ + Cis-octadec-11-enoyl-[acyl-carrier protein] (n-C18:1)  (cytosol)

18. 3-oxoacyl-[acyl-carrier-protein] reductase (n-C10:0), EC 2.3.1.85, 2.3.1.-, 2.3.1.86, 1.1.1.100
   3-Oxodecanoyl-[acyl-carrier protein] + H+ + NADPH => (R)-3-Hydroxydecanoyl-[acyl-carrier protein] + NADP+  (cytosol)

19. 3-hydroxyacyl-[acyl-carrier-protein] dehydratase (n-C10:0), EC 2.3.1.85, 2.3.1.86, 4.2.1.61, 2.3.1.-, 4.2.1.59, 4.2.1.58, 4.2.1.60
   (R)-3-Hydroxydecanoyl-[acyl-carrier protein] => H2O + Trans-Dec-2-enoyl-[acyl-carrier protein]  (cytosol)

20. Enoyl-[acyl-carrier-protein] reductase (NADPH) (n-C10:0), EC 2.3.1.86
   H+ + NADPH + Trans-Dec-2-enoyl-[acyl-carrier protein] => Decanoyl-ACP (n-C10:0ACP) + NADP+  (cytosol)

21. Enoyl-[acyl-carrier-protein] reductase (NADH) (n-C10:0), EC 2.3.1.-
   H+ + NADH + Trans-Dec-2-enoyl-[acyl-carrier protein] => Decanoyl-ACP (n-C10:0ACP) + NAD+  (cytosol)

22. 3-oxoacyl-[acyl-carrier-protein] reductase (n-C12:0), EC 2.3.1.85, 2.3.1.-, 2.3.1.86, 1.1.1.100
   3-Oxododecanoyl-[acyl-carrier protein] + H+ + NADPH => (R)-3-Hydroxydodecanoyl-[acyl-carrier protein] + NADP+  (cytosol)

23. 3-hydroxyacyl-[acyl-carrier-protein] dehydratase (n-C12:0), EC 2.3.1.85, 2.3.1.86, 4.2.1.61, 2.3.1.-, 4.2.1.59, 4.2.1.58, 4.2.1.60
   (R)-3-Hydroxydodecanoyl-[acyl-carrier protein] => H2O + Trans-Dodec-2-enoyl-[acyl-carrier protein]  (cytosol)

24. Enoyl-[acyl-carrier-protein] reductase (NADH) (n-C12:0), EC 2.3.1.-
   H+ + NADH + Trans-Dodec-2-enoyl-[acyl-carrier protein] => Dodecanoyl-ACP (n-C12:0ACP) + NAD+  (cytosol)

25. Enoyl-[acyl-carrier-protein] reductase (NADPH) (n-C12:0), EC 2.3.1.86
   H+ + NADPH + Trans-Dodec-2-enoyl-[acyl-carrier protein] => Dodecanoyl-ACP (n-C12:0ACP) + NADP+  (cytosol)

26. 3-oxoacyl-[acyl-carrier-protein] reductase (n-C16:0), EC 2.3.1.85, 2.3.1.-, 2.3.1.86, 1.1.1.100
   3-Oxohexadecanoyl-[acyl-carrier protein] + H+ + NADPH => R-3-hydroxypalmitoyl-[acyl-carrier protein] + NADP+  (cytosol)

27. 3-hydroxyacyl-[acyl-carrier-protein] dehydratase (n-C16:0), EC 2.3.1.85, 2.3.1.86, 4.2.1.61, 2.3.1.-, 4.2.1.59
   R-3-hydroxypalmitoyl-[acyl-carrier protein] => H2O + Trans-Hexadec-2-enoyl-[acyl-carrier protein]  (cytosol)

28. Enoyl-[acyl-carrier-protein] reductase (NADPH) (n-C16:0), EC 1.3.1.10
   H+ + NADPH + Trans-Hexadec-2-enoyl-[acyl-carrier protein] => NADP+ + Palmitoyl-ACP (n-C16:0ACP)  (cytosol)

29. Fatty-acyl-ACP hydrolase, EC 3.1.2.14
   H2O + Palmitoyl-ACP (n-C16:0ACP) => Acyl carrier protein + H+ + Hexadecanoate (n-C16:0)  (cytosol)

30. Acyl-[acyl-carrier-protein] synthetase  (n-C18:1)
   Acyl carrier protein + ATP + Octadecenoate (n-C18:1) => AMP + Cis-octadec-11-enoyl-[acyl-carrier protein] (n-C18:1) + Diphosphate  (cytosol)
   Genes: SS50377_12250-t26_1-p1 or SS50377_14794-t26_1-p1

31. Acyl-[acyl-carrier-protein] synthetase  (n-C18:0), EC 6.2.1.20
   Acyl carrier protein + ATP + Octadecanoate (n-C18:0) => AMP + Octadecanoyl-ACP (n-C18:0ACP) + Diphosphate  (cytosol)
   Genes: SS50377_12250-t26_1-p1 or SS50377_14794-t26_1-p1

32. Acyl-[acyl-carrier-protein] synthetase  (n-C8:0), EC 6.2.1.
   Acyl carrier protein + ATP + Octanoate (n-C8:0) => AMP + Octanoyl-ACP (n-C8:0ACP) + Diphosphate  (cytosol)
   Genes: SS50377_12250-t26_1-p1 or SS50377_14794-t26_1-p1

33. Acyl-[acyl-carrier-protein] synthetase (n-C14:0), EC 6.2.1.20
   Acyl carrier protein + ATP + Tetradecanoate (n-C14:0) => AMP + Myristoyl-ACP (n-C14:0ACP) + Diphosphate  (cytosol)
   Genes: SS50377_12250-t26_1-p1 or SS50377_14794-t26_1-p1

34. Acyl-[acyl-carrier-protein] synthetase  (n-C16:0), EC 6.2.1.20
   Acyl carrier protein + ATP + Hexadecanoate (n-C16:0) => AMP + Palmitoyl-ACP (n-C16:0ACP) + Diphosphate  (cytosol)
   Genes: SS50377_12250-t26_1-p1 or SS50377_14794-t26_1-p1

35. Acyl-[acyl-carrier-protein] synthetase  (n-C16:1)
   Acyl carrier protein + ATP + Hexadecenoate (n-C16:1) => AMP + Cis-hexadec-9-enoyl-[acyl-carrier protein] (n-C16:1) + Diphosphate  (cytosol)
   Genes: SS50377_12250-t26_1-p1 or SS50377_14794-t26_1-p1

36. 3-oxoacyl-[acyl-carrier-protein] synthase (n-C18:1), EC 2.3.1.179
   H+ + Cis-hexadec-9-enoyl-[acyl-carrier protein] (n-C16:1) + Malonyl-[acyl-carrier protein] => 3-oxo-cis-vacc-11-enoyl-[acyl-carrier protein] + Acyl carrier protein + CO2  (cytosol)

37. Acyl-[acyl-carrier-protein] synthetase  (n-C12:0), EC 6.2.1.
   Acyl carrier protein + ATP + Dodecanoate (n-C12:0) => AMP + Dodecanoyl-ACP (n-C12:0ACP) + Diphosphate  (cytosol)
   Genes: SS50377_12250-t26_1-p1 or SS50377_14794-t26_1-p1

38. Acyl-[acyl-carrier-protein] synthetase  (n-C14:1), EC 6.2.1.20
   Acyl carrier protein + ATP + Tetradecenoate (n-C14:1) => AMP + Diphosphate + Cis-tetradec-7-enoyl-[acyl-carrier protein] (n-C14:1)  (cytosol)
   Genes: SS50377_12250-t26_1-p1 or SS50377_14794-t26_1-p1

39. Acyl-[acyl-carrier-protein] synthetase  (n-C10:0), EC 6.2.1.20
   Acyl carrier protein + ATP + Decanoate (n-C10:0) => AMP + Decanoyl-ACP (n-C10:0ACP) + Diphosphate  (cytosol)
   Genes: SS50377_12250-t26_1-p1 or SS50377_14794-t26_1-p1

40. Enoyl-[acyl-carrier-protein] reductase (NADH) (n-C16:0), EC 1.3.1.9
   H+ + NADH + Trans-Hexadec-2-enoyl-[acyl-carrier protein] => NAD+ + Palmitoyl-ACP (n-C16:0ACP)  (cytosol)

41. 3-oxoacyl-[acyl-carrier-protein] reductase (n-C18:0), EC 1.1.1.100
   3-Oxooctadecanoyl-[acyl-carrier protein] + H+ + NADPH => (R)-3-Hydroxyoctadecanoyl-[acyl-carrier protein] + NADP+  (cytosol)

42. 3-hydroxyacyl-[acyl-carrier-protein] dehydratase (n-C18:0), EC 2.3.1.-, 4.2.1.61, 4.2.1.-
   (R)-3-Hydroxyoctadecanoyl-[acyl-carrier protein] => H2O + Trans-octadec-2-enoyl-[acyl-carrier protein]  (cytosol)

43. Enoyl-[acyl-carrier-protein] reductase (NADH) (n-C18:0), EC 1.3.1.9
   H+ + NADH + Trans-octadec-2-enoyl-[acyl-carrier protein] => NAD+ + Octadecanoyl-ACP (n-C18:0ACP)  (cytosol)

44. 3-oxoacyl-[acyl-carrier-protein] reductase (n-C6:0), EC 2.3.1.85, 2.3.1.-, 2.3.1.86, 1.1.1.100
   3-Oxohexanoyl-[acyl-carrier protein] + H+ + NADPH => (R)-3-Hydroxyhexanoyl-[acyl-carrier protein] + NADP+  (cytosol)

45. 3-hydroxyacyl-[acyl-carrier-protein] dehydratase (n-C6:0), EC 2.3.1.85, 2.3.1.86, 2.3.1.-, 4.2.1.59, 4.2.1.58
   (R)-3-Hydroxyhexanoyl-[acyl-carrier protein] => H2O + Trans-Hex-2-enoyl-[acyl-carrier protein]  (cytosol)

46. Enoyl-[acyl-carrier-protein] reductase (NADH) (n-C6:0), EC 2.3.1.-
   H+ + NADH + Trans-Hex-2-enoyl-[acyl-carrier protein] => Hexanoyl-ACP (n-C6:0ACP) + NAD+  (cytosol)

47. Enoyl-[acyl-carrier-protein] reductase (NADPH) (n-C6:0), EC 2.3.1.86
   H+ + NADPH + Trans-Hex-2-enoyl-[acyl-carrier protein] => Hexanoyl-ACP (n-C6:0ACP) + NADP+  (cytosol)

48. Enoyl-[acyl-carrier-protein] reductase (NADH) (n-C4:0), EC 2.3.1.-
   But-2-enoyl-[acyl-carrier protein] + H+ + NADH => Butyryl-ACP (n-C4:0ACP) + NAD+  (cytosol)